One subsystem of SRR9274984.asm1 (Gibbons-Lab/2021_microbiome_course_data), a genome-scale metabolic model of an organism or community that the file does not name: 5 reactions and 4 genes.
The model file names no subsystems; reactions are grouped by the subsystem or pathway that their identifiers have in BiGG, VMH, KEGG or MetaCyc, so a group may be only a fragment of its pathway.

1. Murein D,D-carboxypeptidase (murein5p3p) (periplasm), EC 3.4.16.4
   H2O + Two linked disacharide pentapeptide and tripeptide murein units (uncrosslinked, middle of chain) => D-Alanine + Two linked disacharide tetrapeptide and tripeptide murein units (uncrosslinked, middle of chain)  (periplasm)

2. Murein polymerizing transglycosylase
   2 Undecaprenyl-diphospho-N-acetylmuramoyl-(N-acetylglucosamine)-L-ala-D-glu-meso-2,6-diaminopimeloyl-D-ala-D-ala [cytosol] => 2 H+ [cytosol] + Two linked disacharide pentapeptide murein units (uncrosslinked, middle of chain) [periplasm] + 2 Undecaprenyl diphosphate [cytosol]
   Genes: k141_1_14 or k141_1_9 or k141_90_71 or (k141_1_9 and k141_90_71)

3. Murein crosslinking transpeptidase 1A:(A2pm->D-ala) (periplasm)
   Two linked disacharide pentapeptide murein units (uncrosslinked, middle of chain) => D-Alanine + Two disacharide linked murein units, pentapeptide crosslinked tetrapeptide (A2pm->D-ala) (middle of chain)  (periplasm)
   Genes: k141_1_14 or k141_32_35 or k141_90_71 or (k141_1_14 and k141_32_35)

4. Murein L,D-carboxypeptidase (murein5px4p) (periplasm), EC 3.4.17.13
   H2O + Two disacharide linked murein units, pentapeptide crosslinked tetrapeptide (A2pm->D-ala) (middle of chain) => D-Alanyl-D-alanine + Two disacharide linked murein units, tripeptide crosslinked tetrapeptide (A2pm->D-ala) (middle of chain)  (periplasm)

5. Murein crosslinking transpeptidase 1B:(A2pm->A2pm) (periplasm)
   Two linked disacharide pentapeptide murein units (uncrosslinked, middle of chain) => D-Alanyl-D-alanine + Two disacharide linked murein units, pentapeptide corsslinked tripeptide (A2pm->A2pm) (middle of chain)  (periplasm)
   Genes: k141_90_71

Genes: k141_1_14, k141_32_35, k141_90_71, k141_1_9

Subsystem: Murein Biosynthesis